Terpenoid backbone biosynthesis in Treponema pallidum subsp. pertenue (strain CDC2)
Subsystem of Path2Models BMID000000141171, a genome-scale metabolic model of Treponema pallidum subsp. pertenue (strain CDC2). It holds 12 reactions and 8 genes.
The model assigns no subsystems; reactions are grouped by the KEGG pathway of their KEGG reaction, so a group may be only a fragment of its pathway. Arrows are two-way because the pipeline did not curate directions.

1. 1-Deoxy-D-xylulose-5-phosphate pyruvate-lyase (carboxylating) (MNXR1819_i), EC 2.2.1.7
   H(+) + pyruvate + D-glyceraldehyde 3-phosphate <=> CO(2) + 1-deoxy-D-xylulose 5-phosphate(2-)  (intracellular)
   Genes: TPECDC2_0824

2. 1-Deoxy-D-xylulose-5-phosphate isomeroreductase (MNXR1818_i), EC 1.1.1.267
   H(+) + NADPH + 1-deoxy-D-xylulose 5-phosphate(2-) <=> 2-C-methyl-D-erythritol 4-phosphate(2-) + NADP(+)  (intracellular)
   Genes: TPECDC2_0601

3. CTP: 2-C-Methyl-D-erythritol 4-phosphate cytidylyltransferase (MNXR3483_i), EC 2.7.7.60
   H(+) + diphosphate(3-) + 4-CDP-2-C-methyl-D-erythritol(2-) <=> H(+) + 2-C-methyl-D-erythritol 4-phosphate(2-) + CTP(3-)  (intracellular)
   Genes: TPECDC2_0512

4. dimethyallyl diphosphate:NADP+ oxidoreductase (MNXR57608_i), EC 1.17.1.2
   Dimethylallyl diphosphate + H2O + NADP(+) <=> H(+) + NADPH + 1-hydroxy-2-methyl-2-(E)-butenyl 4-diphosphate  (intracellular)
   Genes: TPECDC2_0547

5. (E)-4-hydroxy-3-methylbut-2-en-1-yl-diphosphate:oxidized ferredoxin oxidoreductase (hydrating) (MNXR57061_i), EC 1.17.7.1
   H(+) + 2-C-methyl-D-erythritol 2,4-cyclic diphosphate(2-) + 2 reduced ferredoxin <=> 2 oxidized ferredoxin + H2O + 1-hydroxy-2-methyl-2-(E)-butenyl 4-diphosphate  (intracellular)
   Genes: TPECDC2_0446

6. R08210 (MNXR55241_i), EC 1.17.1.2
   Dimethylallyl diphosphate + H2O + NAD(+) <=> H(+) + NADH(2-) + 1-hydroxy-2-methyl-2-(E)-butenyl 4-diphosphate  (intracellular)
   Genes: TPECDC2_0547

7. isopentenyl-diphosphate:NAD(P)+ oxidoreductase (MNXR57060_i), EC 1.17.1.2
   H2O + NADP(+) + Isopentenyl diphosphate <=> H(+) + NADPH + 1-hydroxy-2-methyl-2-(E)-butenyl 4-diphosphate  (intracellular)
   Genes: TPECDC2_0547

8. isopentenyl-diphosphate:NAD+ oxidoreductase (MNXR55660_i), EC 1.17.1.2
   H2O + NAD(+) + Isopentenyl diphosphate <=> H(+) + NADH(2-) + 1-hydroxy-2-methyl-2-(E)-butenyl 4-diphosphate  (intracellular)
   Genes: TPECDC2_0547

9. ATP:4-(Cytidine 5'-diphospho)-2-C-methyl-D-erythritol 2-phosphotransferase (MNXR1102_i), EC 2.7.1.148
   H(+) + 4-CDP-2-C-methyl-D-erythritol 2-phosphate + ADP <=> 4-CDP-2-C-methyl-D-erythritol(2-) + ATP  (intracellular)
   Genes: TPECDC2_0371

10. 2-Phospho-4-(cytidine 5'-diphospho)-2-C-methyl-D-erythritol CMP-lyase (cyclizing) (MNXR3474_i), EC 4.6.1.12
   4-CDP-2-C-methyl-D-erythritol 2-phosphate <=> 2-C-methyl-D-erythritol 2,4-cyclic diphosphate(2-) + CMP  (intracellular)
   Genes: TPECDC2_0512

11. (2E,6E)-farnesyl-diphosphate:isopentenyl-diphosphate cistransferase (adding 8 isopentenyl units) (MNXR55990_i), EC 2.5.1.31
   Farnesyl diphosphate + 8 Isopentenyl diphosphate <=> 8 diphosphate(3-) + Undecaprenyl diphosphate  (intracellular)
   Genes: TPECDC2_0603

12. (2E,6E)-farnesyl-diphosphate:isopentenyl-diphosphate farnesyltranstransferase (adding 5 isopentenyl units) (MNXR55805_i), EC 2.5.1.90
   Farnesyl diphosphate + 5 Isopentenyl diphosphate <=> 5 diphosphate(3-) + all-trans-Octaprenyl diphosphate  (intracellular)
   Genes: TPECDC2_0683